AGORA 1.03 Alistipes onderdonkii DSM 19147: Inositol phosphate metabolism
Organism: Alistipes onderdonkii DSM 19147
5 reactions and 4 genes.

- 6-phosphonato-5-dehydro-2-deoxy-D-gluconate(3-) -> Dihydroxyacetone phosphate + 3-oxopropanoate in the cytosol. 2-Deoxy-5-keto-D-gluconate 6-phosphate aldolase (EC 4.1.2.29), encoded by g.29550.CDS.1396.
- H2O + 1D-myo-inositol 1-phosphate(2-) -> myo-inositol + phosphate in the cytosol. Myo-Inositol 1-Phosphatase (EC 3.1.3.25), encoded by g.29550.CDS.1344.
- myo-inositol + NAD+ -> 2-Inosose + H+ + NADH in the cytosol. inositol 2 dehydrogenase (EC 1.1.1.18), encoded by g.29550.CDS.627 or g.29550.CDS.378.
- H2O + 1D-myo-inositol 3-phosphate(2-) -> myo-inositol + phosphate in the cytosol. Myo-Inositol 3-Phosphatase (EC 3.1.3.25), encoded by g.29550.CDS.1344.
- H2O + 1D-myo-inositol 4-phosphate(2-) -> myo-inositol + phosphate in the cytosol. Myo-Inositol 4-Phosphatase (EC 3.1.3.25), encoded by g.29550.CDS.1344.